Carbon fixation in Arabidopsis thaliana
Subsystem of Model Exported from COBRA Toolbox (LucianaMartins26/DielModels), a genome-scale metabolic model of Arabidopsis thaliana. It holds 44 reactions and 71 genes.

1. malate oxidoreductase, putative (R00214_c_Day), EC 1.1.1.38, 4.1.1.3
   (S)-Malate_c Day + NAD+ Day => CO2_c Day + NADH Day + Pyruvate_c Day  (unknownCompartment3 Day)

2. phosphoenolpyruvate carboxylase, putative / PEP carboxylase, putative (PPC1) (R00345_c_Day), EC 4.1.1.31
   Orthophosphate_c Day + Oxaloacetate_c Day <=> CO2_c Day + H2O_c Day + Phosphoenolpyruvate_c Day  (unknownCompartment3 Day)
   Genes: PPC1 or PPC4 or PPC2 or PPC3

3. fructose-1,6-bisphosphatase, putative / D-fructose-1,6-bisphosphate 1-phosphohydrolase, putative / FBPase, putative (R00762_c_Day), EC 3.1.3.11
   D-Fructose 1,6-bisphosphate Day + H2O_c Day => D-Fructose 6-phosphate Day + Orthophosphate_c Day  (unknownCompartment3 Day)
   Genes: FBP or HCEF1

4. glyceraldehyde 3-phosphate dehydrogenase, chloroplast, putative / NADP-dependent glyceraldehydephosphate dehydrogenase, putative (R01061_c_Day), EC 1.2.1.12, 1.2.1.13, 1.2.1.59
   (2R)-2-Hydroxy-3-(phosphonooxy)-propanal_c Day + NAD+ Day + Orthophosphate_c Day <=> 3-Phospho-D-glyceroyl phosphate Day + H+_c Day + NADH Day  (unknownCompartment3 Day)
   Genes: GAPA-2 or GAPC2 or GAPCP-2 or GAPB or GAPCP-1 or GAPC1 or GAPA

5. phosphoglycerate kinase, putative (R01512_c_Day), EC 2.7.2.3
   3-Phospho-D-glycerate_c Day + ATP_c Day <=> 3-Phospho-D-glyceroyl phosphate Day + ADP_c Day  (unknownCompartment3 Day)
   Genes: AT1G56190 or PGK or PGK1

6. pyruvate kinase, putative (R00200_c_Day), EC 2.7.1.40
   ADP_c Day + Phosphoenolpyruvate_c Day => ATP_c Day + Pyruvate_c Day  (unknownCompartment3 Day)
   Genes: PKp3 or AT3G04050 or AT3G25960 or AT3G49160 or AT3G52990 or AT3G55650 or AT3G55810 or AT4G26390 or AT5G08570 or PKP-BETA1 or AT5G56350 or AT5G63680

7. phosphoenolpyruvate carboxykinase [ATP], putative / PEP carboxykinase, putative / PEPCK, putative (R00341_c_Day), EC 4.1.1.49
   ATP_c Day + Oxaloacetate_c Day => ADP_c Day + CO2_c Day + Phosphoenolpyruvate_c Day  (unknownCompartment3 Day)
   Genes: PCK1 or PCK2

8. pyruvate kinase, putative (R02320_c_Day), EC 2.7.1.40
   NDP Day + Phosphoenolpyruvate_c Day => Nucleoside triphosphate Day + Pyruvate_c Day  (unknownCompartment3 Day)
   Genes: PKp3 or AT3G04050 or AT3G25960 or AT3G49160 or AT3G52990 or AT3G55650 or AT3G55810 or AT4G26390 or AT5G08570 or PKP-BETA1 or AT5G56350 or AT5G63680

9. alanine aminotransferase, putative (R00258_c_Day), EC 2.6.1.2
   2-Oxoglutarate_c Day + L-Alanine_c Day <=> L-Glutamate_c Day + Pyruvate_c Day  (unknownCompartment3 Day)
   Genes: AOAT2

10. aspartate aminotransferase, cytoplasmic isozyme 2 / transaminase A (ASP4) (R00355_c_Day), EC 2.6.1.1
   2-Oxoglutarate_c Day + L-Aspartate_c Day <=> L-Glutamate_c Day + Oxaloacetate_c Day  (unknownCompartment3 Day)
   Genes: ASP4 or ASP1 or ASP5 or ASP3 or ASP2

11. malate dehydrogenase, cytosolic, putative (R00342_c_Day), EC 1.1.1.37
   (S)-Malate_c Day + NAD+ Day <=> H+_c Day + NADH Day + Oxaloacetate_c Day  (unknownCompartment3 Day)
   Genes: c-NAD-MDH1 or mMDH1 or PMDH1 or mMDH2 or MDH or PMDH2 or c-NAD-MDH2 or c-NAD-MDH3 or AT5G58330

12. phosphoribulokinase (PRK) / phosphopentokinase (R01523_c_Day), EC 2.7.1.19
   ATP_c Day + D-Ribulose 5-phosphate Day => ADP_c Day + D-Ribulose 1,5-bisphosphate Day  (unknownCompartment3 Day)
   Genes: PRK

13. sedoheptulose-1,7-bisphosphatase, chloroplast / sedoheptulose-bisphosphatase (R01845_c_Day), EC 3.1.3.11
   H2O_c Day + Sedoheptulose 1,7-bisphosphate Day => Orthophosphate_c Day + Sedoheptulose 7-phosphate Day  (unknownCompartment3 Day)
   Genes: FBP or HCEF1

14. malate oxidoreductase, putative (R00216_p_Day), EC 1.1.1.38, 1.1.1.39, 4.1.1.3
   (S)-Malate_p Day + NADP+ Day => CO2_p Day + NADPH Day + Pyruvate_p Day  (unknownCompartment6 Day)
   Genes: NAD-ME2

15. ribulose bisphosphate carboxylase small chain 1A / RuBisCO small subunit 1A (RBCS-1A) (ATS1A) (R00024_p_Day), EC 4.1.1.39
   CO2_p Day + D-Ribulose 1,5-bisphosphate Day + H2O_p Day => 2 3-Phospho-D-glycerate_p Day  (unknownCompartment6 Day)
   Genes: rbcL or RBCS1A or RBCS3B or RBCS2B or RBCS1B

16. phosphoglycerate kinase, putative (R01512_p_Day), EC 2.7.2.3
   3-Phospho-D-glycerate_p Day + ATP_p Day <=> 3-Phospho-D-glyceroyl phosphate Day + ADP_p Day  (unknownCompartment6 Day)
   Genes: AT1G56190 or PGK or PGK1

17. glyceraldehyde 3-phosphate dehydrogenase A, chloroplast (GAPA) / NADP-dependent glyceraldehydephosphate dehydrogenase subunit A (R01061_p_Day), EC 1.2.1.12, 1.2.1.59
   (2R)-2-Hydroxy-3-(phosphonooxy)-propanal_p Day + NAD+ Day + Orthophosphate_p Day <=> 3-Phospho-D-glyceroyl phosphate Day + H+_p Day + NADH Day  (unknownCompartment6 Day)
   Genes: GAPA-2 or GAPC2 or GAPCP-2 or GAPB or GAPCP-1 or GAPC1

18. glyceraldehyde 3-phosphate dehydrogenase, chloroplast, putative / NADP-dependent glyceraldehydephosphate dehydrogenase, putative (R01063_p_Day), EC 1.2.1.59
   (2R)-2-Hydroxy-3-(phosphonooxy)-propanal_p Day + NADP+ Day + Orthophosphate_p Day <=> 3-Phospho-D-glyceroyl phosphate Day + H+_p Day + NADPH Day  (unknownCompartment6 Day)

19. malate dehydrogenase [NAD], chloroplast (MDH) (R00342_p_Day), EC 1.1.1.37
   (S)-Malate_p Day + NAD+ Day <=> H+_p Day + NADH Day + Oxaloacetate_p Day  (unknownCompartment6 Day)
   Genes: c-NAD-MDH1 or mMDH1 or PMDH1 or mMDH2 or MDH or PMDH2 or c-NAD-MDH2 or c-NAD-MDH3 or AT5G58330

20. malate dehydrogenase [NADP], chloroplast, putative (R00343_p_Day), EC 1.1.1.82
   (S)-Malate_p Day + NADP+ Day <=> H+_p Day + NADPH Day + Oxaloacetate_p Day  (unknownCompartment6 Day)

21. aspartate aminotransferase, chloroplast (transaminase A/Asp3) (R00355_p_Day), EC 2.6.1.1
   2-Oxoglutarate_p Day + L-Aspartate Day <=> L-Glutamate_p Day + Oxaloacetate_p Day  (unknownCompartment6 Day)
   Genes: ASP4 or ASP1 or ASP5 or ASP3 or ASP2

22. alanine aminotransferase, putative (R00258_p_Day), EC 2.6.1.2
   2-Oxoglutarate_p Day + L-Alanine Day <=> L-Glutamate_p Day + Pyruvate_p Day  (unknownCompartment6 Day)
   Genes: AOAT2

23. pyruvate phosphate dikinase family protein (R00206_p_Day), EC 2.7.9.1
   ATP_p Day + Orthophosphate_p Day + Pyruvate_p Day => AMP Day + Phosphoenolpyruvate_p Day + Pyrophosphate_p Day  (unknownCompartment6 Day)
   Genes: PPDK

24. pyruvate kinase, putative (R00200_p_Day), EC 2.7.1.40
   ADP_p Day + Phosphoenolpyruvate_p Day => ATP_p Day + Pyruvate_p Day  (unknownCompartment6 Day)
   Genes: PKp3 or AT3G04050 or AT3G25960 or AT3G49160 or AT3G52990 or AT3G55650 or AT3G55810 or AT4G26390 or AT5G08570 or PKP-BETA1 or AT5G56350 or AT5G63680

25. phosphoribulokinase (PRK) / phosphopentokinase (R01523_p_Day), EC 2.7.1.19
   ATP_p Day + D-Ribulose 5-phosphate Day => ADP_p Day + D-Ribulose 1,5-bisphosphate Day  (unknownCompartment6 Day)
   Genes: PRK

26. malate dehydrogenase [NAD], mitochondrial (R00342_m_Day), EC 1.1.1.37
   (S)-Malate_m Day + NAD+ Day <=> H+_m Day + NADH Day + Oxaloacetate_m Day  (unknownCompartment5 Day)
   Genes: c-NAD-MDH1 or mMDH1 or PMDH1 or mMDH2 or MDH or PMDH2 or c-NAD-MDH2 or c-NAD-MDH3 or AT5G58330

27. aspartate aminotransferase, mitochondrial / transaminase A (ASP1) (R00355_m_Day), EC 2.6.1.1
   2-Oxoglutarate_m Day + L-Aspartate_m Day <=> L-Glutamate_m Day + Oxaloacetate_m Day  (unknownCompartment5 Day)
   Genes: ASP4 or ASP1 or ASP5 or ASP3 or ASP2

28. malate dehydrogenase, glyoxysomal, putative (R00342_x_Day), EC 1.1.1.37
   (S)-Malate_x Day + NAD+_x Day <=> H+_x Day + NADH_x Day + Oxaloacetate_x Day  (unknownCompartment8 Day)
   Genes: c-NAD-MDH1 or mMDH1 or PMDH1 or mMDH2 or MDH or PMDH2 or c-NAD-MDH2 or c-NAD-MDH3 or AT5G58330

29. malate dehydrogenase [NADP], chloroplast, putative (R00343_m_Day), EC 1.1.1.82
   (S)-Malate_m Day + NADP+ Day => H+_m Day + NADPH Day + Oxaloacetate_m Day  (unknownCompartment5 Day) Closed in the default model.

30. fructose-bisphosphate aldolase, putative (R01070N_c_Day), EC 4.1.2.13
   beta-D-Fructose 1,6-bisphosphate Day <=> (2R)-2-Hydroxy-3-(phosphonooxy)-propanal_c Day + Glycerone phosphate_c Day  (unknownCompartment3 Day)
   Genes: PDE345 or FBA1 or FBA6 or FBA8 or FBA7 or FBA5 or FBA2 or FBA4

31. triosephosphate isomerase, chloroplast, putative (R01015_c_Day), EC 5.3.1.1
   (2R)-2-Hydroxy-3-(phosphonooxy)-propanal_c Day <=> Glycerone phosphate_c Day  (unknownCompartment3 Day)
   Genes: TIM or TPI

32. fructose-bisphosphate aldolase, putative (R01829_c_Day), EC 4.1.2.13
   D-Erythrose 4-phosphate Day + Glycerone phosphate_c Day => Sedoheptulose 1,7-bisphosphate Day  (unknownCompartment3 Day)
   Genes: PDE345 or FBA1 or FBA6 or FBA8 or FBA7 or FBA5 or FBA2 or FBA4

33. transketolase, putative (R01641_c_Day), EC 2.2.1.1
   (2R)-2-Hydroxy-3-(phosphonooxy)-propanal_c Day + D-Sedoheptulose 7-phosphate Day <=> D-Ribose 5-phosphate Day + D-Xylulose 5-phosphate Day  (unknownCompartment3 Day)
   Genes: AT2G45290 or AT3G60750

34. ribose 5-phosphate isomerase-related (R01056_c_Day), EC 5.3.1.6
   D-Ribose 5-phosphate Day <=> D-Ribulose 5-phosphate Day  (unknownCompartment3 Day)
   Genes: RSW10 or RPI2 or EMB3119

35. ribulose-phosphate 3-epimerase, cytosolic, putative / pentose-5-phosphate 3-epimerase, putative (R01529_c_Day), EC 5.1.3.1
   D-Ribulose 5-phosphate Day <=> D-Xylulose 5-phosphate Day  (unknownCompartment3 Day)
   Genes: AT1G63290 or AT3G01850 or RPE

36. fructose-bisphosphate aldolase, putative (R01070N_p_Day), EC 4.1.2.13
   beta-D-Fructose 1,6-bisphosphate Day <=> (2R)-2-Hydroxy-3-(phosphonooxy)-propanal_p Day + Glycerone phosphate_p Day  (unknownCompartment6 Day)
   Genes: PDE345 or FBA1 or FBA6 or FBA8 or FBA7 or FBA5 or FBA2 or FBA4

37. triosephosphate isomerase, chloroplast, putative (R01015_p_Day), EC 5.3.1.1
   (2R)-2-Hydroxy-3-(phosphonooxy)-propanal_p Day <=> Glycerone phosphate_p Day  (unknownCompartment6 Day)
   Genes: TIM or TPI

38. fructose-bisphosphate aldolase, putative (R01829_p_Day), EC 4.1.2.13
   D-Erythrose 4-phosphate Day + Glycerone phosphate_p Day => Sedoheptulose 1,7-bisphosphate Day  (unknownCompartment6 Day)
   Genes: PDE345 or FBA1 or FBA6 or FBA8 or FBA7 or FBA5 or FBA2 or FBA4

39. sedoheptulose-1,7-bisphosphatase, chloroplast / sedoheptulose-bisphosphatase (R01845_p_Day), EC 3.1.3.11
   H2O_p Day + Sedoheptulose 1,7-bisphosphate Day => Orthophosphate_p Day + Sedoheptulose 7-phosphate Day  (unknownCompartment6 Day)
   Genes: FBP or HCEF1

40. fructose-bisphosphate aldolase, putative (R01068N_p_Day), EC 4.1.2.13
   (2R)-2-Hydroxy-3-(phosphonooxy)-propanal_p Day + Glycerone phosphate_p Day => D-Fructose 1,6-bisphosphate Day  (unknownCompartment6 Day)
   Genes: PDE345 or FBA1 or FBA6 or FBA8 or FBA7 or FBA5 or FBA2 or FBA4

41. fructose-1,6-bisphosphatase, putative / D-fructose-1,6-bisphosphate 1-phosphohydrolase, putative / FBPase, putative (R00762_p_Day), EC 3.1.3.11
   D-Fructose 1,6-bisphosphate Day + H2O_p Day => D-Fructose 6-phosphate Day + Orthophosphate_p Day  (unknownCompartment6 Day)
   Genes: FBP or HCEF1

42. transketolase, putative (R01641_p_Day), EC 2.2.1.1
   (2R)-2-Hydroxy-3-(phosphonooxy)-propanal_p Day + D-Sedoheptulose 7-phosphate Day <=> D-Ribose 5-phosphate Day + D-Xylulose 5-phosphate Day  (unknownCompartment6 Day)
   Genes: AT2G45290 or AT3G60750

43. ribose 5-phosphate isomerase-related (R01056_p_Day), EC 5.3.1.6
   D-Ribose 5-phosphate Day <=> D-Ribulose 5-phosphate Day  (unknownCompartment6 Day)
   Genes: RSW10 or RPI2 or EMB3119

44. ribulose-phosphate 3-epimerase, cytosolic, putative / pentose-5-phosphate 3-epimerase, putative (R01529_p_Day), EC 5.1.3.1
   D-Ribulose 5-phosphate Day <=> D-Xylulose 5-phosphate Day  (unknownCompartment6 Day)
   Genes: AT1G63290 or AT3G01850 or RPE

Genes: rbcL, RBCS1A, RBCS3B, RBCS2B, RBCS1B, PKp3, AT3G04050, AT3G25960, AT3G49160, AT3G52990, AT3G55650, AT3G55810, AT4G26390, AT5G08570, PKP-BETA1, AT5G56350, AT5G63680, PPDK, NAD-ME2, AOAT2, PCK1, PCK2, c-NAD-MDH1, mMDH1, PMDH1, mMDH2, MDH, PMDH2, c-NAD-MDH2, c-NAD-MDH3, AT5G58330, PPC1, PPC4, PPC2, PPC3, ASP4, ASP1, ASP5, ASP3, ASP2, FBP, HCEF1, TIM, TPI, RSW10, RPI2, EMB3119, GAPA-2, GAPC2, GAPCP-2, GAPB, GAPCP-1, GAPC1, GAPA, PDE345, FBA1, FBA6, FBA8, FBA7, FBA5, FBA2, FBA4, AT1G56190, PGK, PGK1, PRK, AT1G63290, AT3G01850, RPE, AT2G45290, AT3G60750